One subsystem of Bacillus_anthracis_str._'Ames_Ancestor'_SEED_model (yw595/SEED), a genome-scale metabolic model of Bacillus anthracis str. 'Ames Ancestor': 3 reactions and 4 genes.

reaction | equation | compartment | EC | gene rule | PMID
D-erythrose 4-phosphate:NAD+ oxidoreductase | H2O + NAD + D-Erythrose4-phosphate <-> NADH + 2 H+ + 4-Phosphoerythronate | cytosol | 1.2.1.72 | peg.5276 | -
O-Phospho-4-hydroxy-L-threonine:2-oxoglutarate aminotransferase | 2-Oxoglutarate + 4-(Phosphonooxy)-threonine <-> L-Glutamate + 2-Oxo-3-hydroxy-4-phosphobutanoate | cytosol | 2.6.1.52 | peg.3343 | -
rxn05144 | L-Glutamine + Glyceraldehyde3-phosphate + D-Ribulose5-phosphate -> 3 H2O + Phosphate + Pyridoxal phosphate + L-Glutamate + 2 H+ | cytosol | - | peg.317 and peg.318 | -

Subsystem: Pyridoxin (Vitamin B6) Biosynthesis